De Novo Triacylglycerol Biosynthesis TG(18:0/18:0/18:1(11Z)) (SMP0089814, PW090834)

Organism: Rattus norvegicus
Category: Metabolic

Summary
A triglyceride (TG, triacylglycerol, TAG, or triacylglyceride) is an ester derived from glycerol and three fatty acids. Triglycerides are the main constituents of body fat in humans and other animals, as well as vegetable fat. They are also present in the blood to enable the bidirectional transference of adipose fat and blood glucose from the liver, and are a major component of human skin oils (Wikipedia). De novo biosynthesis of triglycerides is also known as the phosphatidic acid pathway, and it is mainly associated with the liver and adipose tissue. All membrane-localized enzymes are coloured dark green in the image. First, dihydroxyacetone phosphate (or glycerone phosphate) from glycolysis is used by the cytosolic enzyme glycerol-3-phosphate dehydrogenase [NAD(+)] to synthesize sn-glycerol 3-phosphate. Second, the mitochondrial outer membrane enzyme glycerol-3-phosphate acyltransferase esterifies an acyl-group to the sn-1 position of sn-glycerol 3-phosphate to form 1-acyl-sn-glycerol 3-phosphate (lysophosphatidic acid or LPA). The next three steps are localized to the endoplasmic reticulum membrane. The enzyme 1-acyl-sn-glycerol-3-phosphate acyltransferase converts LPA into phosphatidic acid (1,2-diacyl-sn-glycerol 3-phosphate) by esterifying an acyl-group to the sn-2 position of the glycerol backbone. Next, magnesium-dependent phosphatidate phosphatase catalyzes the conversion of phosphatidic acid into diacylglycerol. Last, the enzyme diacylglycerol O-acyltransferase synthesizes triacylglycerol from diacylglycerol and a fatty acyl-CoA.

Reactions and transport
1. NADH + Dihydroxyacetone phosphate + Hydrogen Ion => NAD + Glycerol 3-phosphate; catalyst: Glycerol-3-phosphate dehydrogenase [NAD(+)], cytoplasmic (Gpd1l)
2. Stearoyl-CoA + Glycerol 3-phosphate => Coenzyme A + LPA(18:0/0:0); catalyst: Glycerol-3-phosphate acyltransferase 2, mitochondrial (Gpat2)
3. Transport: LPA(18:0/0:0) [Mitochondrial Outer Membrane] => LPA(18:0/0:0) [Endoplasmic Reticulum Membrane]
4. Stearoyl-CoA + LPA(18:0/0:0) => Coenzyme A + PA(18:0/18:0); catalyst: 1-acylglycerol-3-phosphate O-acyltransferase 1
5. Water + PA(18:0/18:0) => DG(18:0/18:0/0:0) + Phosphate; catalyst: Lipin 2
6. DG(18:0/18:0/0:0) + cis-Vaccenoyl-CoA => Coenzyme A + TG(18:0/18:0/18:1(11Z))[iso3]; catalyst: Diacylglycerol O-acyltransferase (Dgat1)

Linked pathways
Glycolysis via Dihydroxyacetone phosphate

Proteins
Glycerol-3-phosphate dehydrogenase [NAD(+)] (Gpd1l, D3ZAP9); Glycerol-3-phosphate acyltransferase 2, mitochondrial (Gpat2, D3ZI76); 1-acylglycerol-3-phosphate O-acyltransferase 1; Lipin 2; Diacylglycerol O-acyltransferase 1 (Dgat1, Q9ERM3)

Metabolites
Coenzyme A; DG(18:0/18:0/0:0); Dihydroxyacetone phosphate; Glycerol 3-phosphate; Hydrogen Ion; LPA(18:0/0:0); NAD; NADH; PA(18:0/18:0); Phosphate; Stearoyl-CoA; TG(18:0/18:0/18:1(11Z))[iso3]; Water; cis-Vaccenoyl-CoA